Organism: Bos taurus
Category: Metabolic
Propagated by homology from PW024018

Description
A triglyceride (TG, triacylglycerol, TAG, or triacylglyceride) is an ester derived from glycerol and three fatty acids. Triglycerides are the main constituents of body fat in humans and other animals, as well as vegetable fat. They are also present in the blood to enable the bidirectional transference of adipose fat and blood glucose from the liver, and are a major component of human skin oils. (Wikipedia) De novo biosynthesis of triglycerides is also known as the phosphatidic acid pathway, and it is mainly associated with the liver and adipose tissue. All membrane-localized enzymes are coloured dark green in the image. First, dihydroxyacetone phosphate (or glycerone phosphate) from glycolysis is used by the cytosolic enzyme glycerol-3-phosphate dehydrogenase [NAD(+)] to synthesize sn-glycerol 3-phosphate. Second, the mitochondrial outer membrane enzyme glycerol-3-phosphate acyltransferase esterifies an acyl-group to the sn-1 position of sn-glycerol 3-phosphate to form 1-acyl-sn-glycerol 3-phosphate (lysophosphatidic acid or LPA). The next three steps are localized to the endoplasmic reticulum membrane. The enzyme 1-acyl-sn-glycerol-3-phosphate acyltransferase converts LPA into phosphatidic acid (1,2-diacyl-sn-glycerol 3-phosphate) by esterifying an acyl-group to the sn-2 position of the glycerol backbone. Next, magnesium-dependent phosphatidate phosphatase catalyzes the conversion of phosphatidic acid into diacylglycerol. Last, the enzyme diacylglycerol O-acyltransferase synthesizes triacylglycerol from diacylglycerol and a fatty acyl-CoA.

Reactions among these elements
1. Dihydroxyacetone phosphate + NADH => Glycerol 3-phosphate + NAD; enzyme: Glycerol-3-phosphate dehydrogenase [NAD(+)], cytoplasmic (GPD1)
2. Meadoyl-CoA + Glycerol 3-phosphate => Coenzyme A + LysoPA(20:3(5Z,8Z,11Z)/0:0); enzyme: Glycerol-3-phosphate acyltransferase (GNPAT)
3. LysoPA(20:3(5Z,8Z,11Z)/0:0) + cis-Vaccenoyl-CoA => Coenzyme A + PA(20:3(5Z,8Z,11Z)/18:1(11Z)); enzyme: 1-Acyl-sn-glycerol-3-phosphate acyltransferase
4. PA(20:3(5Z,8Z,11Z)/18:1(11Z)) + Water => DG(20:3(5Z,8Z,11Z)/18:1(11Z)/0:0) + Phosphate; enzyme: Phosphatidate phosphatase
5. DG(20:3(5Z,8Z,11Z)/18:1(11Z)/0:0) + Docosahexaenoyl-CoA => TG(20:3(5Z,8Z,11Z)/18:1(11Z)/22:6(4Z,7Z,10Z,13Z,16Z,19Z)) + Coenzyme A; enzyme: Diacylglycerol O-acyltransferase

Proteins
Glycerol-3-phosphate dehydrogenase [NAD(+)], cytoplasmic (GPD1, Q5EA88)

Metabolites
cis-Vaccenoyl-CoA; Coenzyme A; DG(20:3(5Z,8Z,11Z)/18:1(11Z)/0:0); Dihydroxyacetone phosphate; Docosahexaenoyl-CoA; Glycerol 3-phosphate; Hydrogen Ion; LysoPA(20:3(5Z,8Z,11Z)/0:0); Meadoyl-CoA; NAD; NADH; PA(20:3(5Z,8Z,11Z)/18:1(11Z)); Phosphate; TG(20:3(5Z,8Z,11Z)/18:1(11Z)/22:6(4Z,7Z,10Z,13Z,16Z,19Z)); Water

Pathway: De Novo Triacylglycerol Biosynthesis TG(20:3(5Z,8Z,11Z)/18:1(11Z)/22:6(4Z,7Z,10Z,13Z,16Z,19Z)) (PW157409)